Model Exported from COBRA Toolbox (emilpaulitz/PCM): phosphatidylglycerol synthesis, chloroplast
Organism: an organism or community that the file does not name
4 reactions and 7 genes.

1. palmitoyl-glycerolipid 3-E-desaturase (FAD4), EC 1.14.19.43
   O2, oxygen [chloroplast] + 2 H+, proton [chloroplast] + 2 Reduced ferredoxin [chloroplast] + [GP0401] PG(18:1(9Z)/16:0), prokaryotic [chloroplastMembrane] => 2 H2O, water [chloroplast] + 2 Oxidized ferredoxin [chloroplast] + [GP0401] PG(18:1(9Z)/16:1(3E)), prokaryotic [chloroplastMembrane]
   Genes: ATKyr_1_1G55170 or ATKyr_1_2G23970 or ATKyr_1_4G34290

2. phosphatidylglycerol-phosphate phosphatase (PGPP_h), EC 3.1.3.27
   H2O, water [chloroplast] + [GP0501] PGP(18:1(9Z)/16:0), prokaryotic [chloroplastMembrane] => Orthophosphate [chloroplast] + [GP0401] PG(18:1(9Z)/16:0), prokaryotic [chloroplastMembrane]
   Genes: ATKyr_1_3G53810

3. omega-6 fatty acid desaturase, chloroplastic (FAD6_h14), EC 1.14.19.23
   O2, oxygen [chloroplast] + 2 H+, proton [chloroplast] + 2 Reduced ferredoxin [chloroplast] + [GP0401] PG(18:1(9Z)/16:1(3E)), prokaryotic [chloroplastMembrane] => 2 H2O, water [chloroplast] + 2 Oxidized ferredoxin [chloroplast] + [GP0401] PG(18:2(9Z,12Z)/16:1(3E)), prokaryotic [chloroplastMembrane]
   Genes: ATKyr_1_4G38270

4. sn-2 acyl-lipid omega-3 desaturase, chloroplastic (FAD7_8_h17), EC 1.14.19.35
   O2, oxygen [chloroplast] + 2 H+, proton [chloroplast] + 2 Reduced ferredoxin [chloroplast] + [GP0401] PG(18:2(9Z,12Z)/16:1(3E)), prokaryotic [chloroplastMembrane] => 2 H2O, water [chloroplast] + 2 Oxidized ferredoxin [chloroplast] + [GP0401] PG(18:3(9Z,12Z,15Z)/16:1(3E)), prokaryotic [chloroplastMembrane]
   Genes: ATKyr_1_3G20070 or ATKyr_1_5G14310
   Evidence: PMID 15545277